One subsystem of EMBL GEMs Mycoplasma dispar ATCC 27140, a genome-scale metabolic model of Mycoplasma dispar ATCC 27140: 14 reactions and 19 genes.
The model file names no subsystems; reactions are grouped by the subsystem or pathway that their identifiers have in BiGG, VMH, KEGG or MetaCyc, so a group may be only a fragment of its pathway.

1. Alcohol dehydrogenase (ethanol, NADP), EC 1.1.1.1, 1.1.1.184, 1.1.1.2
   Ethanol + NADP+ <=> Acetaldehyde + H+ + NADPH  (cytosol)
   Genes: WP_044635505.1

2. Enolase, EC 4.2.1.11
   D-Glycerate 2-phosphate <=> H2O + Phosphoenolpyruvate  (cytosol)
   Genes: WP_044635653.1

3. Pyruvate kinase, EC 2.7.1.40
   ADP + H+ + Phosphoenolpyruvate => ATP + Pyruvate  (cytosol)
   Genes: WP_084217524.1

4. L-lactate dehydrogenase, EC 1.1.1.27
   L-Lactate + NAD+ <=> H+ + NADH + Pyruvate  (cytosol)
   Genes: WP_044635250.1

5. Pyruvate dehydrogenase, EC 2.3.1.12
   CoA + NAD+ + Pyruvate => Acetyl-CoA + CO2 + NADH  (cytosol)
   Genes: (WP_044635489.1 and WP_044635490.1 and WP_044635611.1) or (WP_044635489.1 and WP_044635490.1 and WP_044635611.1 and WP_044635612.1)

6. Glucose-6-phosphate phosphatase, EC 3.1.3.9
   D-Glucose 6-phosphate + H2O => D-Glucose + Phosphate  (cytosol)
   Genes: WP_044635277.1 or WP_044635396.1

7. Glycine-cleavage complex, EC 1.8.1.4
   NAD+ + Dihydrolipolprotein => H+ + NADH + Lipoylprotein  (cytosol)
   Genes: WP_044635489.1 or WP_044635568.1

8. Glucose-6-phosphate isomerase, EC 5.3.1.9
   D-Glucose 6-phosphate <=> D-Fructose 6-phosphate  (cytosol)
   Genes: WP_044635630.1

9. Phosphofructokinase, EC 2.7.1.11
   ATP + D-Fructose 6-phosphate => ADP + D-Fructose 1,6-bisphosphate + H+  (cytosol)
   Genes: WP_044635614.1

10. Fructose-bisphosphate aldolase, EC 4.1.2.13
   D-Fructose 1,6-bisphosphate <=> Dihydroxyacetone phosphate + Glyceraldehyde 3-phosphate  (cytosol)
   Genes: WP_044635106.1 or WP_044635557.1

11. Triose-phosphate isomerase, EC 5.3.1.1
   Dihydroxyacetone phosphate <=> Glyceraldehyde 3-phosphate  (cytosol)
   Genes: WP_044635519.1 or WP_044635674.1

12. Glyceraldehyde-3-phosphate dehydrogenase, EC 1.2.1.59
   Glyceraldehyde 3-phosphate + NAD+ + Phosphate <=> 3-Phospho-D-glyceroyl phosphate + H+ + NADH  (cytosol)
   Genes: WP_044635114.1

13. Phosphoglycerate kinase, EC 2.7.2.3
   3-Phospho-D-glycerate + ATP <=> 3-Phospho-D-glyceroyl phosphate + ADP  (cytosol)
   Genes: WP_044635519.1

14. Phosphoglycerate mutase, EC 5.4.2.12
   D-Glycerate 2-phosphate <=> 3-Phospho-D-glycerate  (cytosol)
   Genes: WP_044635578.1

Genes: WP_044635505.1, WP_044635653.1, WP_044635106.1, WP_044635557.1, WP_044635277.1, WP_044635396.1, WP_044635114.1, WP_044635489.1, WP_044635568.1, WP_044635250.1, WP_044635490.1, WP_044635611.1, WP_044635612.1, WP_044635614.1, WP_044635630.1, WP_044635519.1, WP_044635578.1, WP_084217524.1, WP_044635674.1

Subsystem: Glycolysis / Gluconeogenesis